target_model_Cluster03_t1pks (kaist-sbml/gem): genome-scale metabolic model of an organism or community that the file does not name
File target_model_Cluster03_t1pks.xml in the GitHub repository kaist-sbml/gem.

The model has 1856 reactions, 1822 metabolites and 1618 genes. Metabolites by compartment: cytoplasm 1420, extracellular 402.

Subsystems (reactions, genes):
- Cell Envelope Biosynthesis: 228, 83
- Exchange: 205, 0
- Cofactor and Prosthetic Group Biosynthesis: 197, 185
- Glycerophospholipid Metabolism: 194, 17
- Transport, Membrane: 162, 346
- Alternate Carbon Metabolism: 97, 175
- Nucleotide Salvage Pathway: 97, 45
- Membrane Lipid Metabolism: 45, 54
- Inorganic Ion Transport and Metabolism: 44, 124
- Arginine and Proline Metabolism: 35, 68
- Valine, Leucine, and Isoleucine Metabolism: 31, 73
- Tyrosine, Tryptophan, and Phenylalanine Metabolism: 28, 31
- Purine and Pyrimidine Biosynthesis: 21, 24
- Glycolysis/Gluconeogenesis: 20, 39
- Metabolism of xenobiotics by cytochrome P450: 19, 8
- Threonine and Lysine Metabolism: 18, 57
- tRNA Charging: 18, 25
- Methionine Metabolism: 17, 16
- Oxidative Phosphorylation: 16, 77
- Pentose Phosphate Pathway: 14, 25
- Histidine Metabolism: 13, 18
- Unassigned: 13, 51
- Galactose metabolism: 13, 6
- Cysteine Metabolism: 11, 24
- Murein Recycling: 11, 9
- Citric Acid Cycle: 10, 23
- Murein Biosynthesis: 10, 9
- Cysteine and methionine metabolism: 9, 7
- Amino sugar and nucleotide sugar metabolism: 9, 13
- Anaplerotic Reactions: 8, 9
- Folate Metabolism: 8, 35
- Glycine and Serine Metabolism: 8, 16
- Fructose and mannose metabolism: 8, 9
- Steroid hormone biosynthesis: 8, 5
- Alanine and Aspartate Metabolism: 7, 22
- Inositol Phosphate Metabolism: 7, 14
- Pyruvate Metabolism: 7, 22
- alpha-Linolenic acid metabolism: 7, 22
- Glycolysis / Gluconeogenesis: 7, 5
- Purine metabolism: 7, 19
- Pyrimidine metabolism: 7, 21
- Propanoate Metabolism: 6, 34
- Starch and sucrose metabolism: 6, 10
- Tryptophan metabolism: 6, 14
- Sphingolipid metabolism: 6, 10
- Benzoate Metabolism: 5, 7
- Glutamate Metabolism: 5, 8
- Nitrogen Metabolism: 5, 19
- Teichoic Acid Biosynthesis: 5, 0
- Ether lipid metabolism: 5, 21
- Glycerophospholipid metabolism: 5, 17
- Tyrosine metabolism: 5, 1
- Glycerolipid metabolism: 5, 12
- Glycine, serine and threonine metabolism: 4, 5
- Porphyrin and chlorophyll metabolism: 4, 9
- Chlorocyclohexane and chlorobenzene degradation: 4, 1
- Glutathione metabolism: 4, 18
- Valine, leucine and isoleucine degradation: 4, 7
- Butanoate Metabolism: 3, 11
- Tropane, piperidine and pyridine alkaloid biosynthesis: 3, 3
- Glycosaminoglycan degradation: 3, 4
- Aminobenzoate degradation: 3, 6
- Chloroalkane and chloroalkene degradation: 3, 1
- Phenylalanine metabolism: 3, 9
- Carotenoid biosynthesis: 3, 1
- Thiamine metabolism: 3, 23
- Reactions with no subsystem: 3, 8
- Glyoxylate Metabolism: 2, 5
- Zeatin biosynthesis: 2, 2
- Atrazine degradation: 2, 1
- beta-Alanine metabolism: 2, 7
- Inositol phosphate metabolism: 2, 4
- Nitrotoluene degradation: 2, 2
- Biosynthesis of unsaturated fatty acids: 2, 1
- Steroid degradation: 2, 5
- Drug metabolism - other enzymes: 2, 1
- Benzoate degradation: 2, 2
- Streptomycin biosynthesis: 2, 3
- Fatty acid biosynthesis: 2, 1
- Limonene and pinene degradation: 2, 6
- Ubiquinone and other terpenoid-quinone biosynthesis: 1, 1
- Nicotinate and nicotinamide metabolism: 1, 48
- Sulfur metabolism: 1, 2
- Glycosphingolipid biosynthesis - globo series: 1, 4
- Arachidonic acid metabolism: 1, 15
- Arginine and proline metabolism: 1, 2
- Histidine metabolism: 1, 1
- Synthesis and degradation of ketone bodies: 1, 1
- Styrene degradation: 1, 2
- Linoleic acid metabolism: 1, 15
- Geraniol degradation: 1, 6
- Pyruvate metabolism: 1, 1
- Riboflavin metabolism: 1, 1
- Biosynthesis of 12-, 14- and 16-membered macrolides: 1, 16
- Ascorbate and aldarate metabolism: 1, 1
- Glycosphingolipid biosynthesis - ganglio series: 1, 1
- Fatty acid elongation: 1, 6
- Penicillin and cephalosporin biosynthesis: 1, 5
- Glyoxylate and dicarboxylate metabolism: 1, 1
- Methane metabolism: 1, 2
- Caffeine metabolism: 1, 1
- One carbon pool by folate: 1, 2
- Other types of O-glycan biosynthesis: 1, 1
- Isoquinoline alkaloid biosynthesis: 1, 1
- Drug metabolism - cytochrome P450: 1, 8

Biomass reaction S. coelicolor biomass objective function - with 75.7 GAM estimate: 0.002184 phosphatidylethanolamine (diisopentadecanoyl, iso-C15:0) + 0.22152 L-Valine + 0.000735 1,2-diante-isopentadecanoyl-sn-glycerol 3-phosphate + 0.000451 cardiolipin (isotetraheptadecanoyl, iso-C17:0) + 0.002592 Flavin adenine dinucleotide oxidized + 0.010787 lipoate (protein bound) + 0.001026 phosphatidylethanolamine (dihexadec-9enoyl, n-C16:1) + 0.008287 Pyridoxal 5'-phosphate + 0.18569 potassium + 0.06539 L-Tyrosine + 0.002427 Heme O + 0.001282 bis-molybdopterin guanine dinucleotide + 0.004433 phosphatidylethanolamine (diisohexadecanoyl, iso-C16:0) + 0.000676 1,2-diante-isoheptadecanoyl-sn-glycerol 3-phosphate + 0.007428 Fe3+ + 0.001286 Adenosylcobalamin + 0.030136 two disacharide linked murein units, tetrapeptide corsslinked tetrapeptide (A2pm->D-ala) (middle of chain) + 0.60978 L-Alanine + 0.154187 Glycogen + 0.003062 Nicotinamide adenine dinucleotide - reduced + 0.004126 Sulfate + 0.004581 5,6,7,8-Tetrahydrofolate + 0.001616 phosphatidylethanolamine (diisoheptadecanoyl, iso-C17:0) + 0.000149 1,2-diisotetradecanoyl-sn-glycerol 3-phosphate + 0.13521 L-Phenylalanine + 0.00446 5,10-Methylenetetrahydrofolate + 0.000287 cardiolipin (tetrahexadec-9-enoyl, n-C16:1) + 0.0708 L-Lysine + 0.009842 Spermine + 0.006388 Fe2+ + 0.002744 Nicotinamide adenine dinucleotide phosphate + 0.011698 [2Fe-2S] iron-sulfur cluster + 0.000314 1,2-diisoheptadecanoyl-sn-glycerol 3-phosphate + 0.003536 glycerol teichoic acid (n=25), unlinked, unsubstituted + 0.10035 GTP + 0.00235 molybdopterin guanine dinucleotide + 0.001068 Triacylglycerol (trihexadec-9-enoyl, n-C16:1) + 0.000425 1,2-diisopentadecanoyl-sn-glycerol 3-phosphate + 0.003778 phosphatidylethanolamine (diante-isopentadecanoyl, ante-iso-C15:0) + 0.000796 Triacylglycerol (triisotetradecanoyl, iso-C14:0) + 0.000344 phosphatidylinositol (diisohexadecanoyl, iso-C16:0) + 0.004952 Calcium + 0.004952 Chloride + 0.000863 1,2-diisohexadecanoyl-sn-glycerol 3-phosphate + 0.13226 CTP + 0.00031 phosphatidylinositol (dihexadecanoyl, n-C16:0) + 9.8e-05 cardiolipin (tetratetradecanoyl, n-C14:0) + 0.002273 Triacylglycerol (triisopentadecanoyl, iso-C15:0) + 0.12059 L-Methionine + 0.000364 Triacylglycerol (tritetradecanoyl, n-C14:0) + 0.005085 S-Adenosyl-L-methionine + 0.000324 Zinc + 0.000125 phosphatidylinositol (diisoheptadecanoyl, iso-C17:0) + 0.000293 phosphatidylinositol (diante-isopentadecanoyl, ante-iso-C15:0) + 0.002198 Undecaprenyl diphosphate + 0.004185 mycothiol (reduced) + 0.003536 glycerol teichoic acid (n=25), unlinked, D-ala substituted + 0.03275 L-Tryptophan + 0.000764 phosphatidylethanolamine (diisotetradecanoyl, iso-C14:0) + 0.000227 Triacylglycerol (tripentadecanoyl, n-C15:0) + 0.019494 1,5-Diaminopentane + 0.042326 dCTP + 0.08069 L-Cysteine + 0.083227 UDP-N-acetyl-D-glucosamine + 0.17554 UTP + 0.000269 phosphatidylinositol (diante-isoheptadecanoyl, ante-iso-C17:0) + 0.004614 Triacylglycerol (triisohexadecanoyl, iso-C16:0) + 0.00266 Coenzyme A + 0.003066 Nicotinamide adenine dinucleotide + 0.087643 Trehalose + 0.00274 Nicotinamide adenine dinucleotide phosphate - reduced + 0.003306 Protoheme + 0.13981 L-Leucine + 8e-05 phosphatidylinositol (dihexadec-9enoyl, n-C16:1) + 0.016297 dGTP + 2.4e-05 Co2+ + 0.001116 cardiolipin (tetrahexadecanoyl, n-C16:0) + 0.00258 Menaquinol 9 + 7e-06 Molybdate + 0.001238 cardiolipin (isotetrahexadecanoyl, iso-C16:0) + 0.00481 Thiamine diphosphate + 0.004309 10-Formyltetrahydrofolate + 0.005849 [4Fe-4S] iron-sulfur cluster + 0.001055 cardiolipin (ante-isotetrapentadecanoyl, ante-iso-C15:0) + 0.37332 L-Proline + 0.022527 Putrescine + 71.6244 H2O + 0.25085 L-Glutamate + 0.002387 Heme A + 0.000218 phosphatidylethanolamine (dipentadecanoyl, n-C15:0) + 0.000349 phosphatidylethanolamine (ditetradecanoyl, n-C14:0) + 2.7e-05 phosphatidylinositol (ditetradecanoyl, n-C14:0) + 0.166453 UDPgalactose + 0.008253 magnesium + 0.00097 cardiolipin (ante-isotetraheptadecanoyl, ante-iso-C17:0) + 0.24831 L-Isoleucine + 0.003933 Triacylglycerol (triante-isopentadecanoyl, ante-iso-C15:0) + 5.9e-05 phosphatidylinositol (diisotetradecanoyl, iso-C14:0) + 0.21339 L-Serine + 0.07991 L-Histidine + 0.02984 two linked disacharide tetrapeptide murein units (uncrosslinked, middle of chain) + 0.55317 Glycine + 0.000307 nickel + 6.8e-05 1,2-ditetradecanoyl-sn-glycerol 3-phosphate + 0.18343 L-Asparagine + 0.10195 L-Arginine + 0.002236 Siroheme + 0.003536 glycerol teichoic acid (n=25), unlinked, glucose substituted + 0.000213 cardiolipin (isotetratetradecanoyl, iso-C14:0) + 0.26691 L-Threonine + 0.001682 Triacylglycerol (triisoheptadecanoyl, iso-C17:0) + 0.003614 Triacylglycerol (triante-isoheptadecanoyl, ante-iso-C17:0) + 0.00416 Triacylglycerol (trihexadecanoyl, n-C16:0) + 0.013699 Spermidine + 4.2e-05 1,2-dipentadecanoyl-sn-glycerol 3-phosphate + 0.008349 Biotin + 6.1e-05 cardiolipin (tetrapentadecanoyl, n-C15:0) + 0.00061 cardiolipin (isotetrapentadecanoyl, iso-C15:0) + 0.005397 Riboflavin + 1.7e-05 phosphatidylinositol (dipentadecanoyl, n-C15:0) + 0.003997 phosphatidylethanolamine (dihexadecanoyl, n-C16:0) + 0.18599 L-Aspartate + 0.000778 1,2-dihexadecanoyl-sn-glycerol 3-phosphate + 0.016297 dATP + 0.1418 L-Glutamine + 0.042326 dTTP + 75.8105 ATP + 0.0002 1,2-dihexadec-9-enoyl-sn-glycerol 3-phosphate + 0.012379 Ammonium + 0.000674 Cu2+ + 0.000658 Mn2+ + 0.003472 phosphatidylethanolamine (diante-isoheptadecanoyl, ante-iso-C17:0) + 0.004431 5-Methyltetrahydrofolate + 0.000169 phosphatidylinositol (diisopentadecanoyl, iso-C15:0) => 0.24968 UDP + 75.7 Phosphate + 76.5855 H+ + 75.7 ADP + 0.635847 Diphosphate